Transport, Inner Membrane in an organism or community that the file does not name (part 1 of 2)
Subsystem of SRR9206137.asm1 (Gibbons-Lab/2021_microbiome_course_data), a genome-scale metabolic model of an organism or community that the file does not name. It holds 222 reactions and 80 genes.
The model file names no subsystems; reactions are grouped by the subsystem or pathway that their identifiers have in BiGG, VMH, KEGG or MetaCyc, so a group may be only a fragment of its pathway.

1. 1,2 diacylglycerol transport via flipping (periplasm to cytoplasm, n-C12:0)
   1,2-Diacyl-sn-glycerol (didodecanoyl, n-C12:0) [periplasm] -> 1,2-Diacyl-sn-glycerol (didodecanoyl, n-C12:0) [cytosol]

2. 1,2 diacylglycerol transport via flipping (periplasm to cytoplasm, n-C14:0)
   1,2-Diacyl-sn-glycerol (ditetradecanoyl, n-C14:0) [periplasm] -> 1,2-Diacyl-sn-glycerol (ditetradecanoyl, n-C14:0) [cytosol]

3. 1,2 diacylglycerol transport via flipping (periplasm to cytoplasm, n-C14:1)
   1,2-Diacyl-sn-glycerol (ditetradec-7-enoyl, n-C14:1) [periplasm] -> 1,2-Diacyl-sn-glycerol (ditetradec-7-enoyl, n-C14:1) [cytosol]

4. 1,2 diacylglycerol transport via flipping (periplasm to cytoplasm, n-C16:0)
   1,2-Diacyl-sn-glycerol (dihexadecanoyl, n-C16:0) [periplasm] -> 1,2-Diacyl-sn-glycerol (dihexadecanoyl, n-C16:0) [cytosol]

5. 1,2 diacylglycerol transport via flipping (periplasm to cytoplasm, n-C16:1)
   1,2-Diacyl-sn-glycerol (dihexadec-9-enoyl, n-C16:1) [periplasm] -> 1,2-Diacyl-sn-glycerol (dihexadec-9-enoyl, n-C16:1) [cytosol]

6. 1,2 diacylglycerol transport via flipping (periplasm to cytoplasm, n-C18:0)
   1,2-Diacyl-sn-glycerol (dioctadecanoyl, n-C18:0) [periplasm] -> 1,2-Diacyl-sn-glycerol (dioctadecanoyl, n-C18:0) [cytosol]

7. 1,2 diacylglycerol transport via flipping (periplasm to cytoplasm, n-C18:1)
   1,2-Diacyl-sn-glycerol (dioctadec-11-enoyl, n-C18:1) [periplasm] -> 1,2-Diacyl-sn-glycerol (dioctadec-11-enoyl, n-C18:1) [cytosol]

8. (R)-Propane-1,2-diol facilitated transport (periplasm)
   (R)-Propane-1,2-diol [periplasm] <-> (R)-Propane-1,2-diol [cytosol]
   Genes: k141_10_93

9. (S)-Propane-1,2-diol facilitated transport (periplasm)
   (S)-Propane-1,2-diol [periplasm] <-> (S)-Propane-1,2-diol [cytosol]
   Genes: k141_10_93

10. 2 5 diketo D gluconate transport via proton symport  reversible  periplasm
   2,5-diketo-D-gluconate [periplasm] + H+ [periplasm] -> 2,5-diketo-D-gluconate [cytosol] + H+ [cytosol]

11. 2-Acyl-sn-glycero-3-phosphoethanolamine (n-C12:0) transporter via facilitated diffusion (periplasm)
   2-Acyl-sn-glycero-3-phosphoethanolamine (n-C12:0) [periplasm] -> 2-Acyl-sn-glycero-3-phosphoethanolamine (n-C12:0) [cytosol]

12. 2-Acyl-sn-glycero-3-phosphoethanolamine (n-C14:0) transporter via facilitated diffusion (periplasm)
   2-Acyl-sn-glycero-3-phosphoethanolamine (n-C14:0) [periplasm] -> 2-Acyl-sn-glycero-3-phosphoethanolamine (n-C14:0) [cytosol]

13. 2-Acyl-sn-glycero-3-phosphoethanolamine (n-C14:1) transporter via facilitated diffusion (periplasm)
   2-Acyl-sn-glycero-3-phosphoethanolamine (n-C14:1) [periplasm] -> 2-Acyl-sn-glycero-3-phosphoethanolamine (n-C14:1) [cytosol]

14. 2-Acyl-sn-glycero-3-phosphoethanolamine (n-C16:1) transporter via facilitated diffusion (periplasm)
   2-Acyl-sn-glycero-3-phosphoethanolamine (n-C16:1) [periplasm] -> 2-Acyl-sn-glycero-3-phosphoethanolamine (n-C16:1) [cytosol]

15. 2-Acyl-sn-glycero-3-phosphoethanolamine (n-C18:0) transporter via facilitated diffusion (periplasm)
   2-Acyl-sn-glycero-3-phosphoethanolamine (n-C18:0) [periplasm] -> 2-Acyl-sn-glycero-3-phosphoethanolamine (n-C18:0) [cytosol]

16. 2-Acyl-sn-glycero-3-phosphoethanolamine (n-C18:1) transporter via facilitated diffusion (periplasm)
   2-Acyl-sn-glycero-3-phosphoethanolamine (n-C18:1) [periplasm] -> 2-Acyl-sn-glycero-3-phosphoethanolamine (n-C18:1) [cytosol]

17. 2-Acyl-sn-glycero-3-phosphoglycerol (n-C12:0) transporter via facilitated diffusion (periplasm)
   2-Acyl-sn-glycero-3-phosphoglycerol (n-C12:0) [periplasm] -> 2-Acyl-sn-glycero-3-phosphoglycerol (n-C12:0) [cytosol]

18. 2-Acyl-sn-glycero-3-phosphoglycerol (n-C14:1) transporter via facilitated diffusion (periplasm)
   2-Acyl-sn-glycero-3-phosphoglycerol (n-C14:1) [periplasm] -> 2-Acyl-sn-glycero-3-phosphoglycerol (n-C14:1) [cytosol]

19. 2-Acyl-sn-glycero-3-phosphoglycerol (n-C16:0) transporter via facilitated diffusion (periplasm)
   2-Acyl-sn-glycero-3-phosphoglycerol (n-C16:0) [periplasm] -> 2-Acyl-sn-glycero-3-phosphoglycerol (n-C16:0) [cytosol]

20. 2-Acyl-sn-glycero-3-phosphoglycerol (n-C16:1) transporter via facilitated diffusion (periplasm)
   2-Acyl-sn-glycero-3-phosphoglycerol (n-C16:1) [periplasm] -> 2-Acyl-sn-glycero-3-phosphoglycerol (n-C16:1) [cytosol]

21. 2-Acyl-sn-glycero-3-phosphoglycerol (n-C18:1) transporter via facilitated diffusion (periplasm)
   2-Acyl-sn-glycero-3-phosphoglycerol (n-C18:1) [periplasm] -> 2-Acyl-sn-glycero-3-phosphoglycerol (n-C18:1) [cytosol]

22. 2 ketogluconate transporter
   2-Dehydro-D-gluconate [periplasm] + H+ [periplasm] -> 2-Dehydro-D-gluconate [cytosol] + H+ [cytosol]

23. 4 Oxopentanoate transport via Na symport
   4 Oxopentanoate [periplasm] + Sodium [periplasm] -> 4 Oxopentanoate [cytosol] + Sodium [cytosol]

24. N-Acetyl-D-glucosamine transport via PEP:Pyr PTS  (periplasm)
   N-Acetyl-D-glucosamine [periplasm] + Phosphoenolpyruvate [cytosol] -> N-Acetyl-D-glucosamine 6-phosphate [cytosol] + Pyruvate [cytosol]
   Genes: k141_151_17

25. Adenine transport via proton symport (reversible) (periplasm)
   Adenine [periplasm] + H+ [periplasm] -> Adenine [cytosol] + H+ [cytosol]
   Genes: k141_97_9

26. Adenosine transport in via proton symport (periplasm)
   Adenosine [periplasm] + H+ [periplasm] -> Adenosine [cytosol] + H+ [cytosol]
   Genes: k141_150_54

27. AEP transport via ABC system periplasm
   2-Aminoethylphosphonate [periplasm] + ATP [cytosol] + H2O [cytosol] -> 2-Aminoethylphosphonate [cytosol] + ADP [cytosol] + H+ [cytosol] + Phosphate [cytosol]
   Genes: k141_13_13

28. D-alanyl-D-alanine (DalaDala) transport via ABC system (periplasm)
   D-Alanyl-D-alanine [periplasm] + ATP [cytosol] + H2O [cytosol] -> ADP [cytosol] + D-Alanyl-D-alanine [cytosol] + H+ [cytosol] + Phosphate [cytosol]
   Genes: k141_13_13

29. L-alanine transport via ABC system (periplasm)
   L-Alanine [periplasm] + ATP [cytosol] + H2O [cytosol] -> ADP [cytosol] + L-Alanine [cytosol] + H+ [cytosol] + Phosphate [cytosol]
   Genes: k141_11_6 or k141_94_115 or (k141_11_6 and k141_30_29)

30. L-alanine transport in via proton symport (periplasm)
   L-Alanine [periplasm] + H+ [periplasm] -> L-Alanine [cytosol] + H+ [cytosol]
   Genes: k141_60_32

31. L-alanine transport in via sodium symport (periplasm)
   L-Alanine [periplasm] + Sodium [periplasm] -> L-Alanine [cytosol] + Sodium [cytosol]
   Genes: k141_97_6

32. Ampicilin transport  periplasm
   Ampicillin [periplasm] -> Ampicillin [cytosol]

33. L-arginine transport via ABC system (periplasm), EC 3.6.3.21
   L-Arginine [periplasm] + ATP [cytosol] + H2O [cytosol] -> ADP [cytosol] + L-Arginine [cytosol] + H+ [cytosol] + Phosphate [cytosol]
   Genes: k141_23_37

34. L-aspartate transport via ABC system (periplasm), EC 3.6.3.21
   L-Aspartate [periplasm] + ATP [cytosol] + H2O [cytosol] -> ADP [cytosol] + L-Aspartate [cytosol] + H+ [cytosol] + Phosphate [cytosol]
   Genes: k141_11_8 or k141_23_37 or k141_65_23

35. L-aspartate uptake via facillitated diffusion
   L-Aspartate [periplasm] <-> L-Aspartate [cytosol]
   Genes: k141_47_59

36. Succinate:aspartate antiporter (periplasm)
   L-Aspartate [periplasm] + Succinate [cytosol] <-> L-Aspartate [cytosol] + Succinate [periplasm]
   Genes: k141_100_88

37. Succinate transport via diffusion in (periplasm)
   Succinate [periplasm] <-> Succinate [cytosol]
   Genes: k141_47_59

38. Succinate:fumarate antiporter (periplasm)
   Fumarate [periplasm] + Succinate [cytosol] <-> Fumarate [cytosol] + Succinate [periplasm]
   Genes: k141_100_88

39. Fumarate transport via diffusion in (periplasm)
   Fumarate [periplasm] <-> Fumarate [cytosol]
   Genes: k141_47_59

40. Succintate transport via proton symport (3 H) (periplasm)
   3 H+ [periplasm] + Succinate [periplasm] -> 3 H+ [cytosol] + Succinate [cytosol]
   Genes: k141_100_88

41. Succinate:malate antiporter (periplasm)
   L-Malate [periplasm] + Succinate [cytosol] <-> L-Malate [cytosol] + Succinate [periplasm]
   Genes: k141_100_88

42. Succinate:D-tartrate antiporter (periplasm)
   Succinate [cytosol] + D-tartrate [periplasm] <-> Succinate [periplasm] + D-tartrate [cytosol]
   Genes: k141_100_88

43. D Tartrate facilitated transport periplasm
   D-tartrate [periplasm] <-> D-tartrate [cytosol]
   Genes: k141_30_77

44. L-asparate transport via proton symport (3 H) (periplasm)
   L-Aspartate [periplasm] + 3 H+ [periplasm] -> L-Aspartate [cytosol] + 3 H+ [cytosol]
   Genes: k141_100_88

45. L-aspartate transport in via proton symport (periplasm)
   L-Aspartate [periplasm] + H+ [periplasm] -> L-Aspartate [cytosol] + H+ [cytosol]
   Genes: k141_94_85

46. Bicarbonate transport via ABC system (periplasm)
   ATP [cytosol] + H2O [cytosol] + Bicarbonate [periplasm] -> ADP [cytosol] + H+ [cytosol] + Bicarbonate [cytosol] + Phosphate [cytosol]
   Genes: k141_50_3

47. Calcium transport via ABC system (periplasm), EC 3.6.3.8
   ATP [cytosol] + Calcium [periplasm] + H2O [cytosol] -> ADP [cytosol] + Calcium [cytosol] + H+ [cytosol] + Phosphate [cytosol]
   Genes: k141_117_24

48. L-Cysteinylglycine (Cys-Gly) transport via ABC system (periplasm)
   ATP [cytosol] + Cys Gly [periplasm] + H2O [cytosol] -> ADP [cytosol] + Cys Gly [cytosol] + H+ [cytosol] + Phosphate [cytosol]
   Genes: k141_13_13

49. Choline transport via ABC system (periplasm)
   ATP [cytosol] + Choline [periplasm] + H2O [cytosol] -> ADP [cytosol] + Choline [cytosol] + H+ [cytosol] + Phosphate [cytosol]
   Genes: k141_7_241 or (k141_7_240 and k141_7_241)

50. Chloramphenicol transport via diffusion  periplasm to cytosol
   Chloramphenicol [periplasm] -> Chloramphenicol [cytosol]

51. CO2 transporter via diffusion (periplasm)
   CO2 [periplasm] <-> CO2 [cytosol]
   Genes: none (spontaneous)

52. L-carnitine transport via ABC system (periplasm)
   ATP [cytosol] + L-Carnitine [periplasm] + H2O [cytosol] -> ADP [cytosol] + L-Carnitine [cytosol] + H+ [cytosol] + Phosphate [cytosol]
   Genes: k141_7_241 or (k141_7_240 and k141_7_241)

53. Crotonobetaine transport via ABC system (periplasm)
   ATP [cytosol] + Crotonobetaine [periplasm] + H2O [cytosol] -> ADP [cytosol] + Crotonobetaine [cytosol] + H+ [cytosol] + Phosphate [cytosol]
   Genes: k141_7_240 and k141_7_241

54. Cronobetaine outward transport (H+ antiport)
   Crotonobetaine [periplasm] + H+ [periplasm] <-> Crotonobetaine [cytosol] + H+ [cytosol]

55. Copper transport via ABC system (periplasm), EC 3.6.3.4
   ATP [cytosol] + Copper [periplasm] + H2O [cytosol] -> ADP [cytosol] + Copper [cytosol] + H+ [cytosol] + Phosphate [cytosol]
   Genes: k141_29_92 or k141_96_42

56. Cytidine transport in via proton symport (periplasm)
   Cytidine [periplasm] + H+ [periplasm] -> Cytidine [cytosol] + H+ [cytosol]
   Genes: k141_150_54

57. Co transport via diffusion (periplasm to cytosol)
   Carbon monoxide [periplasm] <-> Carbon monoxide [cytosol]
   Genes: none (spontaneous)

58. Deoxyadenosine transport in via proton symport (periplasm)
   Deoxyadenosine [periplasm] + H+ [periplasm] -> Deoxyadenosine [cytosol] + H+ [cytosol]
   Genes: k141_150_54

59. D-alanine transport via ABC peptide transporter
   D-Alanine [periplasm] + ATP [cytosol] + H2O [cytosol] -> ADP [cytosol] + D-Alanine [cytosol] + H+ [cytosol] + Phosphate [cytosol]

60. Deoxycytidine transport in via proton symport (periplasm)
   Deoxycytidine [periplasm] + H+ [periplasm] -> Deoxycytidine [cytosol] + H+ [cytosol]
   Genes: k141_150_54

61. Deoxyguanosine transport in via proton symport (periplasm)
   Deoxyguanosine [periplasm] + H+ [periplasm] -> Deoxyguanosine [cytosol] + H+ [cytosol]
   Genes: k141_150_54

62. Deoxyinosine transport in via proton symport (periplasm)
   Deoxyinosine [periplasm] + H+ [periplasm] -> Deoxyinosine [cytosol] + H+ [cytosol]
   Genes: k141_150_54

63. Deoxy D ribose transport via proton symport periplasm
   Deoxyribose [periplasm] + H+ [periplasm] -> Deoxyribose [cytosol] + H+ [cytosol]
   Genes: k141_30_156

64. Deoxyuridine transport in via proton symport (periplasm)
   Deoxyuridine [periplasm] + H+ [periplasm] -> Deoxyuridine [cytosol] + H+ [cytosol]
   Genes: k141_150_54

65. 1-deoxy-d-xyluose transport
   1-deoxy-D-xylulose [periplasm] + H+ [periplasm] -> 1-deoxy-D-xylulose [cytosol] + H+ [cytosol]

66. D-lactate transport via proton symport (periplasm)
   H+ [periplasm] + D-Lactate [periplasm] -> H+ [cytosol] + D-Lactate [cytosol]
   Genes: k141_65_105

67. Fatty-acid--CoA ligase (butanoate transport via vectoral Co-A coupling)
   ATP [cytosol] + Butyrate (n-C4:0) [periplasm] + CoA [cytosol] + H+ [periplasm] -> AMP [cytosol] + Butanoyl-CoA [cytosol] + H+ [cytosol] + Diphosphate [cytosol]
   Genes: k141_10_82

68. Fatty-acid--CoA ligase (isovalerate transport via vectoral Co-A coupling)
   3-Methylbutanoic acid [periplasm] + ATP [cytosol] + CoA [cytosol] + H+ [periplasm] -> AMP [cytosol] + H+ [cytosol] + Isovaleryl-CoA [cytosol] + Diphosphate [cytosol]
   Genes: k141_10_82

69. Fatty-acid--CoA ligase (pentanoate / valerate transport via vectoral Co-A coupling)
   ATP [cytosol] + CoA [cytosol] + H+ [periplasm] + Pentanoate [periplasm] -> AMP [cytosol] + H+ [cytosol] + Diphosphate [cytosol] + Pentanoyl-CoA [cytosol]
   Genes: k141_10_82 or k141_25_6 or k141_91_47

70. Formaldehyde transport via diffusion (periplasm)
   Formaldehyde [periplasm] <-> Formaldehyde [cytosol]
   Genes: none (spontaneous)

71. Iron (III) transport via ABC system (GTP) (periplasm)
   Iron (Fe3+) [periplasm] + GTP [cytosol] + H2O [cytosol] -> Iron (Fe3+) [cytosol] + GDP [cytosol] + H+ [cytosol] + Phosphate [cytosol]
   Genes: k141_7_101

72. Enterochelin transport2 via ABC system periplasm
   ATP [cytosol] + Enterochelin [cytosol] + H2O [cytosol] -> ADP [cytosol] + Enterochelin [periplasm] + H+ [cytosol] + Phosphate [cytosol]
   Genes: k141_134_3

73. Fructose transport via PEP:Pyr PTS (f6p generating) (periplasm)
   D-Fructose [periplasm] + Phosphoenolpyruvate [cytosol] -> D-Fructose 6-phosphate [cytosol] + Pyruvate [cytosol]
   Genes: k141_151_17

74. D-fructose transport via PEP:Pyr PTS (periplasm)
   D-Fructose [periplasm] + Phosphoenolpyruvate [cytosol] -> D-Fructose 1-phosphate [cytosol] + Pyruvate [cytosol]
   Genes: k141_151_17

75. L-fucose transport via proton symport (periplasm)
   L-Fucose [periplasm] + H+ [periplasm] -> L-Fucose [cytosol] + H+ [cytosol]
   Genes: k141_94_14

76. Fumarate transport via proton symport (3 H) (periplasm)
   Fumarate [periplasm] + 3 H+ [periplasm] -> Fumarate [cytosol] + 3 H+ [cytosol]
   Genes: k141_100_88

77. D-galactarte transport via proton symport, reversible (periplasm)
   D-Galactarate [periplasm] + H+ [periplasm] -> D-Galactarate [cytosol] + H+ [cytosol]
   Genes: k141_10_104 or k141_89_13

78. D-galactose transport via ABC system (periplasm), EC 3.6.3.17
   ATP [cytosol] + D-Galactose [periplasm] + H2O [cytosol] -> ADP [cytosol] + D-Galactose [cytosol] + H+ [cytosol] + Phosphate [cytosol]
   Genes: k141_30_29

79. D-galactose transport in via proton symport (periplasm)
   D-Galactose [periplasm] + H+ [periplasm] -> D-Galactose [cytosol] + H+ [cytosol]
   Genes: k141_105_95

80. D-glucose transport via PEP:Pyr PTS (periplasm)
   D-Glucose [periplasm] + Phosphoenolpyruvate [cytosol] -> D-Glucose 6-phosphate [cytosol] + Pyruvate [cytosol]
   Genes: k141_151_17

81. D-glucose transport in via proton symport (periplasm)
   D-Glucose [periplasm] + H+ [periplasm] -> D-Glucose [cytosol] + H+ [cytosol]
   Genes: k141_105_95

82. L-glutamine transport via ABC system (periplasm), EC 3.6.3.21
   ATP [cytosol] + L-Glutamine [periplasm] + H2O [cytosol] -> ADP [cytosol] + L-Glutamine [cytosol] + H+ [cytosol] + Phosphate [cytosol]
   Genes: k141_62_53

83. 4-aminobutyrate/glutamate antiport (periplasm)
   4-Aminobutanoate [cytosol] + L-Glutamate [periplasm] <-> 4-Aminobutanoate [periplasm] + L-Glutamate [cytosol]
   Genes: k141_117_50

84. L-glutamate transport via ABC system (periplasm), EC 3.6.3.21
   ATP [cytosol] + L-Glutamate [periplasm] + H2O [cytosol] -> ADP [cytosol] + L-Glutamate [cytosol] + H+ [cytosol] + Phosphate [cytosol]
   Genes: k141_11_8 or k141_23_37 or k141_65_23

85. L-glutamate transport via proton symport, reversible (periplasm)
   L-Glutamate [periplasm] + H+ [periplasm] -> L-Glutamate [cytosol] + H+ [cytosol]
   Genes: k141_94_85

86. Glyceraldehyde facilitated diffusion (periplasm)
   D-Glyceraldehyde [periplasm] <-> D-Glyceraldehyde [cytosol]
   Genes: k141_10_93 or k141_56_54

87. Glycolate transport via proton symport, reversible (periplasm)
   Glycolate [periplasm] + H+ [periplasm] -> Glycolate [cytosol] + H+ [cytosol]
   Genes: k141_65_105

88. Glycerol transport via channel (periplasm)
   Glycerol [cytosol] <-> Glycerol [periplasm]
   Genes: k141_10_93 or k141_56_54 (can also be spontaneous)

89. Glutathione export via ABC system (cytoplasm to periplasm)
   ATP [cytosol] + Reduced glutathione [cytosol] + H2O [cytosol] -> ADP [cytosol] + Reduced glutathione [periplasm] + H+ [cytosol] + Phosphate [cytosol]
   Genes: k141_123_13 or k141_134_3 or k141_30_109

90. Guanine transport in via proton symport (periplasm)
   Guanine [periplasm] + H+ [periplasm] -> Guanine [cytosol] + H+ [cytosol]
   Genes: k141_97_9

91. Guanine transport via diffusion (periplasm)
   Guanine [periplasm] <-> Guanine [cytosol]
   Genes: k141_97_9

92. H2O transport via diffusion (periplasm)
   H2O [periplasm] <-> H2O [cytosol]
   Genes: k141_10_93 (can also be spontaneous)

93. Hydrogen transport diffusion (periplasm)
   Hydrogen [periplasm] <-> Hydrogen [cytosol]
   Genes: (k141_10_115 and k141_10_117) (can also be spontaneous)

94. Mercury  Hg2  transport via diffusion  periplasm to cytoplasm
   Mercury charged 2 [periplasm] -> Mercury charged 2 [cytosol]

95. L-histidine transport via ABC system (periplasm), EC 3.6.3.21
   ATP [cytosol] + H2O [cytosol] + L-Histidine [periplasm] -> ADP [cytosol] + H+ [cytosol] + L-Histidine [cytosol] + Phosphate [cytosol]
   Genes: k141_23_37 or k141_94_115

96. L-isoleucine transport via ABC system (periplasm)
   ATP [cytosol] + H2O [cytosol] + L-Isoleucine [periplasm] -> ADP [cytosol] + H+ [cytosol] + L-Isoleucine [cytosol] + Phosphate [cytosol]
   Genes: k141_11_6 or k141_23_37 or (k141_11_6 and k141_30_29) or (k141_11_6 and k141_94_115)

97. Indole transport via proton symport, irreversible (periplasm)
   H+ [periplasm] + Indole [periplasm] -> H+ [cytosol] + Indole [cytosol]
   Genes: k141_155_33 or (k141_13_22 and k141_155_33) or (k141_155_33 and k141_73_21)

98. L-alanyl-D-glutamate transport in via proton symport (periplasm)
   L-alanine-D-glutamate [periplasm] + H+ [periplasm] -> L-alanine-D-glutamate [cytosol] + H+ [cytosol]
   Genes: k141_60_32

99. L-alanyl-L-glutamate transport in via proton symport (periplasm)
   L-alanine-L-glutamate [periplasm] + H+ [periplasm] -> L-alanine-L-glutamate [cytosol] + H+ [cytosol]
   Genes: k141_60_32

100. Lactose transport via proton aniport (periplasm)
   H+ [periplasm] + Lactose [cytosol] -> H+ [cytosol] + Lactose [periplasm]
   Genes: k141_9_13

101. L-leucine transport via ABC system (periplasm)
   ATP [cytosol] + H2O [cytosol] + L-Leucine [periplasm] -> ADP [cytosol] + H+ [cytosol] + L-Leucine [cytosol] + Phosphate [cytosol]
   Genes: k141_11_6 or k141_23_37 or k141_94_115 or (k141_11_6 and k141_30_29) or (k141_11_6 and k141_94_115)

102. L-Lyxose transport via proton symport (periplasm)
   H+ [periplasm] + L-Lyxose [periplasm] -> H+ [cytosol] + L-Lyxose [cytosol]
   Genes: k141_91_64

103. L-lactate reversible transport via proton symport (periplasm)
   H+ [periplasm] + L-Lactate [periplasm] -> H+ [cytosol] + L-Lactate [cytosol]
   Genes: k141_65_105

104. Maltohexaose transport via ABC system (periplasm)
   ATP [cytosol] + H2O [cytosol] + Maltohexaose [periplasm] -> ADP [cytosol] + H+ [cytosol] + Maltohexaose [cytosol] + Phosphate [cytosol]
   Genes: k141_38_11 or k141_91_114

105. Maltose transport via ABC system (periplasm), EC 3.6.3.19
   ATP [cytosol] + H2O [cytosol] + Maltose [periplasm] -> ADP [cytosol] + H+ [cytosol] + Maltose [cytosol] + Phosphate [cytosol]
   Genes: k141_38_11 or k141_91_114

106. Maltose transport via PEP:Pyr PTS (periplasm)
   Maltose [periplasm] + Phosphoenolpyruvate [cytosol] -> Maltose 6'-phosphate [cytosol] + Pyruvate [cytosol]
   Genes: k141_151_17

107. Malate transport via proton symport (3 H) (periplasm)
   3 H+ [periplasm] + L-Malate [periplasm] -> 3 H+ [cytosol] + L-Malate [cytosol]
   Genes: k141_100_88

108. D-mannose transport via PEP:Pyr PTS (periplasm)
   D-Mannose [periplasm] + Phosphoenolpyruvate [cytosol] -> D-Mannose 6-phosphate [cytosol] + Pyruvate [cytosol]
   Genes: k141_151_17

109. Methanol reversible transport via diffusion (periplasm)
   Methanol [periplasm] <-> Methanol [cytosol]
   Genes: none (spontaneous)

110. 1-O-methyl-Beta-D-glucuronate transport via proton symport (periplasm)
   H+ [periplasm] + 1-O-methyl-Beta-D-glucuronate [periplasm] -> H+ [cytosol] + 1-O-methyl-Beta-D-glucuronate [cytosol]
   Genes: k141_148_84

111. L-methionine transport via ABC system (periplasm)
   ATP [cytosol] + H2O [cytosol] + L-Methionine [periplasm] -> ADP [cytosol] + H+ [cytosol] + L-Methionine [cytosol] + Phosphate [cytosol]
   Genes: k141_23_37 or k141_26_84 or (k141_23_37 and k141_30_170) or (k141_26_84 and k141_30_170)

112. Magnesium transport in via proton symport (periplasm)
   H+ [periplasm] + Magnesium [periplasm] -> H+ [cytosol] + Magnesium [cytosol]
   Genes: k141_10_20

113. Passive diffusion
   M-Xylene [periplasm] <-> M-Xylene [cytosol]

114. Nitrogen exchange, diffusion (periplasm)
   Nitrogen [periplasm] <-> Nitrogen [cytosol]

115. Ammonia transport out via proton antiport
   H+ [periplasm] + Ammonium [cytosol] -> H+ [cytosol] + Ammonium [periplasm]
   Genes: k141_26_75

116. Nitrate transport via ABC system (periplasm), EC 3.6.3.26
   ATP [cytosol] + H2O [cytosol] + Nitrate [periplasm] -> ADP [cytosol] + H+ [cytosol] + Nitrate [cytosol] + Phosphate [cytosol]
   Genes: k141_50_3

117. Nitrate transport in via proton symport (periplasm)
   H+ [periplasm] + Nitrate [periplasm] -> H+ [cytosol] + Nitrate [cytosol]
   Genes: k141_19_26

118. Phosphatidate transport via ABC system (n-C12:0, periplasm)
   ATP [cytosol] + H2O [cytosol] + 1,2-didodecanoyl-sn-glycerol 3-phosphate [cytosol] -> ADP [cytosol] + H+ [cytosol] + 1,2-didodecanoyl-sn-glycerol 3-phosphate [periplasm] + Phosphate [cytosol]
   Genes: k141_134_3

119. Phosphatidate transport via ABC system (n-C14:0, periplasm)
   ATP [cytosol] + H2O [cytosol] + 1,2-ditetradecanoyl-sn-glycerol 3-phosphate [cytosol] -> ADP [cytosol] + H+ [cytosol] + 1,2-ditetradecanoyl-sn-glycerol 3-phosphate [periplasm] + Phosphate [cytosol]
   Genes: k141_134_3